Path2Models BMID000000142150: Ascorbate and aldarate metabolism
Organism: Deinococcus peraridilitoris (strain DSM 19664 / LMG 22246 / CIP 109416 / KR-200)
3 reactions and 3 genes.
The model assigns no subsystems; reactions are grouped by the KEGG pathway of their KEGG reaction, so a group may be only a fragment of its pathway. Arrows are two-way because the pipeline did not curate directions.

1. L-ribulose-5-phosphate 4-epimerase, EC 5.1.3.4
   D-xylulose 5-phosphate(2-) <=> L-ribulose 5-phosphate(2-)  (intracellular)
   Genes: Deipe_0762

2. UDP-glucose:NAD+ 6-oxidoreductase, EC 1.1.1.22
   H2O + UDP-D-glucose(2-) + 2 NAD(+) <=> 3 H(+) + 2 NADH(2-) + UDP-alpha-D-glucuronate(3-)  (intracellular)
   Genes: Deipe_4142

3. L-galactose:NAD+ 1-oxidoreductase, EC 1.1.1.122, 1.1.1.316
   H(+) + NADH(2-) + L-galactono-1,4-lactone <=> L-galactopyranose + NAD(+)  (intracellular)
   Genes: Deipe_2128